A KEGG organism pathway
Organism: Streptococcus equinus (Prokaryotes > Bacteria > Bacilli > Streptococcus)
Genes are placed on KEGG's reference pathway by orthology. The organism may not use every step.
Only part of this genome's gene assignments is listed here. (part 2 of 4)

Reaction sequence 16
1. IMP <=> N6-(1,2-Dicarboxyethyl)-AMP. GTP + IMP + L-Aspartate <=> GDP + Orthophosphate + N6-(1,2-Dicarboxyethyl)-AMP (R01135, EC 6.3.4.4). Catalysed by adenylosuccinate synthase: A6J79_02535.
2. N6-(1,2-Dicarboxyethyl)-AMP <=> AMP. N6-(1,2-Dicarboxyethyl)-AMP <=> Fumarate + AMP (R01083, EC 4.3.2.2). Catalysed by adenylosuccinate lyase: A6J79_03205.
3. AMP <=> ADP. ATP + AMP <=> 2 ADP (R00127, EC 2.7.4.3). Catalysed by adenylate kinase: A6J79_02400.
4. ADP <=> ATP. ATP + NDP <=> ADP + Nucleoside triphosphate (R00331, EC 2.7.4.6). Catalysed by nucleoside-diphosphate kinase: A6J79_08520.

Reaction sequence 17
1. Tetrahydrofolate <=> 5,10-Methylenetetrahydrofolate. 5,10-Methylenetetrahydrofolate + Glycine + H2O <=> Tetrahydrofolate + L-Serine (R00945, EC 2.1.2.1). Catalysed by glycine hydroxymethyltransferase: glyA (A6J79_08995).
2. 5,10-Methylenetetrahydrofolate <=> 5,10-Methenyltetrahydrofolate. 5,10-Methylenetetrahydrofolate + NADP+ <=> 5,10-Methenyltetrahydrofolate + NADPH (R01220, EC 1.5.1.5). Catalysed by methylenetetrahydrofolate dehydrogenase (NADP+) / methenyltetrahydrofolate cyclohydrolase: A6J79_06040.
3. 5,10-Methenyltetrahydrofolate <=> 10-Formyltetrahydrofolate. 5,10-Methenyltetrahydrofolate + H2O <=> 10-Formyltetrahydrofolate + H+ (R01655, EC 3.5.4.9). Catalysed by methylenetetrahydrofolate dehydrogenase (NADP+) / methenyltetrahydrofolate cyclohydrolase: A6J79_06040.
4. 10-Formyltetrahydrofolate <=> Tetrahydrofolate. Tetrahydrofolate + Formate + ATP <=> ADP + Orthophosphate + 10-Formyltetrahydrofolate (R00943, EC 6.3.4.3). Catalysed by formate--tetrahydrofolate ligase: A6J79_08855.

Reaction sequence 18
1. Pantothenate <=> D-4'-Phosphopantothenate. ATP + Pantothenate <=> ADP + D-4'-Phosphopantothenate (R03018, EC 2.7.1.33). Catalysed by type I pantothenate kinase: A6J79_08835.
2. D-4'-Phosphopantothenate <=> (R)-4'-Phosphopantothenoyl-L-cysteine. CTP + D-4'-Phosphopantothenate + L-Cysteine <=> CMP + Diphosphate + (R)-4'-Phosphopantothenoyl-L-cysteine (R04231, EC 6.3.2.5). Catalysed by phosphopantothenate---cysteine ligase (CTP): A6J79_08860.
3. (R)-4'-Phosphopantothenoyl-L-cysteine <=> Pantetheine 4'-phosphate. (R)-4'-Phosphopantothenoyl-L-cysteine <=> Pantetheine 4'-phosphate + CO2 (R03269, EC 4.1.1.36). Catalysed by phosphopantothenoylcysteine decarboxylase: coaC (A6J79_08865).
4. Pantetheine 4'-phosphate <=> Dephospho-CoA. ATP + Pantetheine 4'-phosphate <=> Diphosphate + Dephospho-CoA (R03035, EC 2.7.7.3). Catalysed by pantetheine-phosphate adenylyltransferase: coaD (A6J79_01040).
5. Dephospho-CoA <=> CoA. ATP + Dephospho-CoA <=> ADP + CoA (R00130, EC 2.7.1.24). Catalysed by dephospho-CoA kinase: A6J79_06085.

Reaction sequence 19
1. 3-Methyl-2-oxobutanoic acid + Acetyl-CoA <=> alpha-Isopropylmalate. alpha-Isopropylmalate + CoA <=> Acetyl-CoA + 3-Methyl-2-oxobutanoic acid + H2O (R01213, EC 2.3.3.13). Catalysed by 2-isopropylmalate synthase: A6J79_07325.
2. alpha-Isopropylmalate => (2R,3S)-3-Isopropylmalate. alpha-Isopropylmalate <=> 2-Isopropylmaleate + H2O (R03968, EC 4.2.1.33). Catalysed by 3-isopropylmalate/(R)-2-methylmalate dehydratase large subunit: leuC (A6J79_07340); 3-isopropylmalate/(R)-2-methylmalate dehydratase small subunit: leuD (A6J79_07345). Then: (2R,3S)-3-Isopropylmalate <=> 2-Isopropylmaleate + H2O (R04001, EC 4.2.1.33). Catalysed by 3-isopropylmalate/(R)-2-methylmalate dehydratase large subunit: leuC; 3-isopropylmalate/(R)-2-methylmalate dehydratase small subunit: leuD.
3. (2R,3S)-3-Isopropylmalate <=> 4-Methyl-2-oxopentanoate. (2R,3S)-3-Isopropylmalate + NAD+ <=> (2S)-2-Isopropyl-3-oxosuccinate + NADH + H+ (R04426, EC 1.1.1.85). Catalysed by 3-isopropylmalate dehydrogenase: leuB (A6J79_07330). Then: 4-Methyl-2-oxopentanoate + CO2 <=> (2S)-2-Isopropyl-3-oxosuccinate (R01652). Non-enzymatic.

Reaction sequence 20
1. D-Glucose 1-phosphate <=> dTDP-glucose. dTTP + D-Glucose 1-phosphate <=> Diphosphate + dTDP-glucose (R02328, EC 2.7.7.24). Catalysed by glucose-1-phosphate thymidylyltransferase: rfbA (A6J79_07005).
2. dTDP-glucose <=> dTDP-4-oxo-6-deoxy-D-glucose. dTDP-glucose <=> dTDP-4-oxo-6-deoxy-D-glucose + H2O (R06513, EC 4.2.1.46). Catalysed by dTDP-glucose 4,6-dehydratase: rfbB (A6J79_07015).
3. dTDP-4-oxo-6-deoxy-D-glucose <=> dTDP-4-dehydro-beta-L-rhamnose (R06514, EC 5.1.3.13). Catalysed by dTDP-4-dehydrorhamnose 3,5-epimerase: A6J79_07010.
4. dTDP-4-dehydro-beta-L-rhamnose <=> dTDP-L-rhamnose. dTDP-L-rhamnose + NADP+ <=> dTDP-4-dehydro-beta-L-rhamnose + NADPH + H+ (R02777, EC 1.1.1.133). Catalysed by dTDP-4-dehydrorhamnose reductase: rfbD (A6J79_10190).

Reaction sequence 21 (genes listed for only part of it)
1. D-Glucose 1-phosphate <=> UDP-glucose. UTP + D-Glucose 1-phosphate <=> Diphosphate + UDP-glucose (R00289, EC 2.7.7.9). Catalysed by UTP--glucose-1-phosphate uridylyltransferase: galU (A6J79_02075).
2. UDP-glucose <=> Amylose. Reaction R00292.
3. From the substrate of step 1: D-Glucose 1-phosphate <=> ADP-glucose. ATP + D-Glucose 1-phosphate <=> Diphosphate + ADP-glucose (R00948, EC 2.7.7.27). Catalysed by glucose-1-phosphate adenylyltransferase: glgD (A6J79_09915), A6J79_09920.
4. ADP-glucose <=> Amylose. ADP-glucose + Amylose <=> ADP + Amylose (R02421, EC 2.4.1.21). Catalysed by starch synthase: A6J79_09910.
5. Amylose <=> Starch (R02110, EC 2.4.1.18). Catalysed by 1,4-alpha-glucan branching enzyme: A6J79_09925.

Reaction sequence 22
1. 3-Phospho-D-glycerate <=> 3-Phosphonooxypyruvate. 3-Phospho-D-glycerate + NAD+ <=> 3-Phosphonooxypyruvate + NADH + H+ (R01513, EC 1.1.1.95). Catalysed by D-3-phosphoglycerate dehydrogenase / 2-oxoglutarate reductase: A6J79_00115.
2. 3-Phosphonooxypyruvate <=> O-Phospho-L-serine. O-Phospho-L-serine + 2-Oxoglutarate <=> 3-Phosphonooxypyruvate + L-Glutamate (R04173, EC 2.6.1.52). Catalysed by phosphoserine aminotransferase: A6J79_00125.
3. O-Phospho-L-serine <=> L-Serine. O-Phospho-L-serine + H2O <=> L-Serine + Orthophosphate (R00582, EC 3.1.3.3). Catalysed by phosphoserine phosphatase: serB (A6J79_00070).

Reaction sequence 23
1. Dimethylallyl diphosphate + Isopentenyl diphosphate <=> Geranyl diphosphate. Dimethylallyl diphosphate + Isopentenyl diphosphate <=> Diphosphate + Geranyl diphosphate (R01658, EC 2.5.1.1). Catalysed by geranylgeranyl diphosphate synthase, type II: A6J79_07255.
2. Geranyl diphosphate + Isopentenyl diphosphate <=> trans,trans-Farnesyl diphosphate. Geranyl diphosphate + Isopentenyl diphosphate <=> Diphosphate + trans,trans-Farnesyl diphosphate (R02003, EC 2.5.1.10). Catalysed by geranylgeranyl diphosphate synthase, type II: A6J79_07255.
3. trans,trans-Farnesyl diphosphate + Isopentenyl diphosphate <=> Geranylgeranyl diphosphate. trans,trans-Farnesyl diphosphate + Isopentenyl diphosphate <=> Diphosphate + Geranylgeranyl diphosphate (R02061, EC 2.5.1.29). Catalysed by geranylgeranyl diphosphate synthase, type II: A6J79_07255.

Reaction sequence 24
1. L-Glutamate <=> L-Glutamyl 5-phosphate. ATP + L-Glutamate <=> ADP + L-Glutamyl 5-phosphate (R00239, EC 2.7.2.11). Catalysed by glutamate 5-kinase: proB (A6J79_01325).
2. L-Glutamyl 5-phosphate <=> L-Glutamate 5-semialdehyde. L-Glutamate 5-semialdehyde + Orthophosphate + NADP+ <=> L-Glutamyl 5-phosphate + NADPH + H+ (R03313, EC 1.2.1.41). Catalysed by glutamate-5-semialdehyde dehydrogenase: A6J79_01320.
3. L-Glutamate 5-semialdehyde <=> (S)-1-Pyrroline-5-carboxylate. L-Glutamate 5-semialdehyde <=> (S)-1-Pyrroline-5-carboxylate + H2O (R03314). Non-enzymatic.
4. (S)-1-Pyrroline-5-carboxylate <=> L-Proline. L-Proline + NADP+ <=> (S)-1-Pyrroline-5-carboxylate + NADPH + H+ (R01251, EC 1.5.1.2). Catalysed by pyrroline-5-carboxylate reductase: A6J79_02175.

Reaction sequence 25
1. Carbamoyl phosphate + L-Ornithine <=> L-Citrulline. Carbamoyl phosphate + L-Ornithine <=> Orthophosphate + L-Citrulline (R01398, EC 2.1.3.3). Catalysed by ornithine carbamoyltransferase: argF (A6J79_06000).
2. L-Citrulline + L-Aspartate <=> N-(L-Arginino)succinate. ATP + L-Citrulline + L-Aspartate <=> AMP + Diphosphate + N-(L-Arginino)succinate (R01954, EC 6.3.4.5). Catalysed by argininosuccinate synthase: A6J79_01970.
3. N-(L-Arginino)succinate <=> L-Arginine + Fumarate. N-(L-Arginino)succinate <=> Fumarate + L-Arginine (R01086, EC 4.3.2.1). Catalysed by argininosuccinate lyase: argH (A6J79_01965).

Reaction sequence 26
1. L-Serine <=> O-Acetyl-L-serine. L-Serine + Acetyl-CoA <=> O-Acetyl-L-serine + CoA (R00586, EC 2.3.1.30). Catalysed by serine O-acetyltransferase: cysE (A6J79_03445).
2. O-Acetyl-L-serine + Hydrogen sulfide <=> L-Cysteine. O-Acetyl-L-serine + Hydrogen sulfide <=> L-Cysteine + Acetate (R00897, EC 2.5.1.47). Catalysed by cysteine synthase: cysK (A6J79_04705).

Reaction sequence 27
1. Acetyl-CoA <=> Acetyl phosphate. Acetyl-CoA + Orthophosphate <=> CoA + Acetyl phosphate (R00230, EC 2.3.1.8). Catalysed by phosphate acetyltransferase: pta (A6J79_10080).
2. Acetyl phosphate <=> Acetate. ATP + Acetate <=> ADP + Acetyl phosphate (R00315, EC 2.7.2.1). Catalysed by acetate kinase: A6J79_02200.

Reaction sequence 28
1. Starch <=> D-Glucose 1-phosphate. Starch + Orthophosphate <=> Amylose + D-Glucose 1-phosphate (R02111, EC 2.4.1.1). Catalysed by glycogen phosphorylase: A6J79_08090, A6J79_09900; 4-alpha-glucanotransferase: malQ (A6J79_08085); pullulanase: pulA (A6J79_09930).
2. D-Glucose 1-phosphate <=> D-Glucose 6-phosphate (R08639, EC 5.4.2.2). Catalysed by phosphoglucomutase: A6J79_08875.

Reaction sequence 29
1. UDP-glucose <=> UDP-alpha-D-galactose (R00291, EC 5.1.3.2). Catalysed by UDP-glucose 4-epimerase: galE (A6J79_07525), galE (A6J79_09590).
2. UDP-alpha-D-galactose <=> UDP-alpha-D-galactofuranose (R00505, EC 5.4.99.9). Catalysed by UDP-galactopyranose mutase: glf (A6J79_07885).

Reaction sequence 30 (genes listed for only part of it)
1. GTP <=> Formamidopyrimidine nucleoside triphosphate. Reaction R00428 (folE), as in step 1 of reaction sequence 8.
2. Formamidopyrimidine nucleoside triphosphate <=> 2,5-Diaminopyrimidine nucleoside triphosphate. Reaction R05046 (folE), as in step 2 of reaction sequence 8.
3. 2,5-Diaminopyrimidine nucleoside triphosphate <=> 2,5-Diamino-6-(5'-triphosphoryl-3',4'-trihydroxy-2'-oxopentyl)-amino-4-oxopyrimidine. Reaction R05048 (folE), as in step 3 of reaction sequence 8.
4. 2,5-Diamino-6-(5'-triphosphoryl-3',4'-trihydroxy-2'-oxopentyl)-amino-4-oxopyrimidine <=> 7,8-Dihydroneopterin 3'-triphosphate. Reaction R04639 (folE), as in step 4 of reaction sequence 8.
5. 7,8-Dihydroneopterin 3'-triphosphate <=> Dihydroneopterin phosphate. Reaction R04638.
6. Dihydroneopterin phosphate <=> 7,8-Dihydroneopterin. Reaction R04621.
7. 7,8-Dihydroneopterin <=> 6-(Hydroxymethyl)-7,8-dihydropterin. 7,8-Dihydroneopterin <=> Glycolaldehyde + 6-(Hydroxymethyl)-7,8-dihydropterin (R03504, EC 4.1.2.25). Catalysed by 7,8-dihydroneopterin aldolase/epimerase/oxygenase: folB (A6J79_00175).
8. 6-(Hydroxymethyl)-7,8-dihydropterin <=> 6-Hydroxymethyl-7,8-dihydropterin diphosphate. ATP + 6-(Hydroxymethyl)-7,8-dihydropterin <=> AMP + 6-Hydroxymethyl-7,8-dihydropterin diphosphate (R03503, EC 2.7.6.3). Catalysed by 2-amino-4-hydroxy-6-hydroxymethyldihydropteridine diphosphokinase: folK (A6J79_00170).
9. From the product of step 7: 6-(Hydroxymethyl)-7,8-dihydropterin <=> Dihydropteroate. 6-(Hydroxymethyl)-7,8-dihydropterin + 4-Aminobenzoate <=> Dihydropteroate + H2O (R03066, EC 2.5.1.15). Catalysed by dihydropteroate synthase: folP (A6J79_00185).
10. From the product of step 8: 6-Hydroxymethyl-7,8-dihydropterin diphosphate <=> Dihydropteroate. 6-Hydroxymethyl-7,8-dihydropterin diphosphate + 4-Aminobenzoate <=> Diphosphate + Dihydropteroate (R03067, EC 2.5.1.15). Catalysed by dihydropteroate synthase: folP.
11. Dihydropteroate <=> Dihydrofolate. ATP + Dihydropteroate + L-Glutamate <=> ADP + Orthophosphate + Dihydrofolate (R02237, EC 6.3.2.12, 6.3.2.17). Catalysed by dihydrofolate synthase / folylpolyglutamate synthase: A6J79_00200, A6J79_04915.
12. Dihydrofolate <=> Tetrahydrofolate. Tetrahydrofolate + NAD+ <=> Dihydrofolate + NADH + H+ (R00936, EC 1.5.1.3). Catalysed by dihydrofolate reductase: A6J79_05870. Alternatively: Tetrahydrofolate + NADP+ <=> Dihydrofolate + NADPH + H+ (R00939, EC 1.5.1.3). Catalysed by dihydrofolate reductase: A6J79_05870.

Reaction sequence 31 (genes listed for only part of it)
1. L-Aspartate <=> 4-Phospho-L-aspartate. Reaction R00480 (A6J79_04810), as in step 1 of reaction sequence 6.
2. 4-Phospho-L-aspartate <=> L-Aspartate 4-semialdehyde. Reaction R02291 (A6J79_09165), as in step 2 of reaction sequence 6.
3. L-Aspartate 4-semialdehyde <=> (2S,4S)-4-Hydroxy-2,3,4,5-tetrahydrodipicolinate. L-Aspartate 4-semialdehyde + Pyruvate <=> (2S,4S)-4-Hydroxy-2,3,4,5-tetrahydrodipicolinate + H2O (R10147, EC 4.3.3.7). Catalysed by 4-hydroxy-tetrahydrodipicolinate synthase: A6J79_09160.
4. (2S,4S)-4-Hydroxy-2,3,4,5-tetrahydrodipicolinate <=> 2,3,4,5-Tetrahydrodipicolinate. 2,3,4,5-Tetrahydrodipicolinate + NAD+ + H2O <=> (2S,4S)-4-Hydroxy-2,3,4,5-tetrahydrodipicolinate + NADH + H+ (R04198, EC 1.17.1.8). Catalysed by 4-hydroxy-tetrahydrodipicolinate reductase: A6J79_04975. Alternatively: 2,3,4,5-Tetrahydrodipicolinate + NADP+ + H2O <=> (2S,4S)-4-Hydroxy-2,3,4,5-tetrahydrodipicolinate + NADPH + H+ (R04199, EC 1.17.1.8). Catalysed by 4-hydroxy-tetrahydrodipicolinate reductase: A6J79_04975.
5. 2,3,4,5-Tetrahydrodipicolinate <=> N-Succinyl-2-L-amino-6-oxoheptanedioate. Succinyl-CoA + 2,3,4,5-Tetrahydrodipicolinate + H2O <=> CoA + N-Succinyl-2-L-amino-6-oxoheptanedioate (R04365, EC 2.3.1.117). Catalysed by 2,3,4,5-tetrahydropyridine-2,6-dicarboxylate N-succinyltransferase: dapD (A6J79_02095).
6. N-Succinyl-2-L-amino-6-oxoheptanedioate <=> N-Succinyl-LL-2,6-diaminoheptanedioate. N-Succinyl-LL-2,6-diaminoheptanedioate + 2-Oxoglutarate <=> N-Succinyl-2-L-amino-6-oxoheptanedioate + L-Glutamate (R04475, EC 2.6.1.17). Catalysed by acetylornithine/N-succinyldiaminopimelate aminotransferase: A6J79_05225.
7. N-Succinyl-LL-2,6-diaminoheptanedioate <=> LL-2,6-Diaminoheptanedioate. N-Succinyl-LL-2,6-diaminoheptanedioate + H2O <=> Succinate + LL-2,6-Diaminoheptanedioate (R02734, EC 3.5.1.18). Catalysed by succinyl-diaminopimelate desuccinylase: A6J79_04400.
8. LL-2,6-Diaminoheptanedioate <=> meso-2,6-Diaminoheptanedioate. Reaction R02735.
9. meso-2,6-Diaminoheptanedioate <=> L-Lysine. meso-2,6-Diaminoheptanedioate <=> L-Lysine + CO2 (R00451, EC 4.1.1.20). Catalysed by diaminopimelate decarboxylase: A6J79_04230.

Reaction sequence 32 (genes listed for only part of it)
1. CO2 + D-Ribulose 1,5-bisphosphate <=> 3-Phospho-D-glycerate. Reaction R00024.
2. 3-Phospho-D-glycerate <=> 3-Phospho-D-glyceroyl phosphate. Reaction R01512 (pgk), as in step 7 of reaction sequence 5.
3. 3-Phospho-D-glyceroyl phosphate <=> D-Glyceraldehyde 3-phosphate. Reaction R01061 (gap), as in step 6 of reaction sequence 5.
4. D-Glyceraldehyde 3-phosphate <=> Glycerone phosphate. Reaction R01015 (A6J79_05365), as in step 5 of reaction sequence 5.
5. D-Glyceraldehyde 3-phosphate + Glycerone phosphate <=> D-Fructose 1,6-bisphosphate. Reaction R01068 (fba), as in step 4 of reaction sequence 5.
6. D-Fructose 1,6-bisphosphate <=> D-Fructose 6-phosphate. Reaction R00762.
7. D-Fructose 6-phosphate + D-Glyceraldehyde 3-phosphate <=> D-Erythrose 4-phosphate + D-Xylulose 5-phosphate (R01067, EC 2.2.1.1). Catalysed by transketolase: tkt (A6J79_05370), A6J79_09230, A6J79_09235.
8. D-Erythrose 4-phosphate + Glycerone phosphate <=> Sedoheptulose 1,7-bisphosphate. Sedoheptulose 1,7-bisphosphate <=> Glycerone phosphate + D-Erythrose 4-phosphate (R01829, EC 4.1.2.13). Catalysed by fructose-bisphosphate aldolase, class II: fba.
9. From the product of step 7: D-Erythrose 4-phosphate + D-Fructose 6-phosphate <=> Sedoheptulose 7-phosphate + D-Glyceraldehyde 3-phosphate. Reaction R08575.
10. From the product of step 8: Sedoheptulose 1,7-bisphosphate <=> Sedoheptulose 7-phosphate. Reaction R01845.
11. Sedoheptulose 7-phosphate + D-Glyceraldehyde 3-phosphate <=> D-Ribose 5-phosphate + D-Xylulose 5-phosphate (R01641, EC 2.2.1.1). Catalysed by transketolase: tkt, A6J79_09230, A6J79_09235.
12. D-Ribose 5-phosphate <=> D-Ribulose 5-phosphate (R01056, EC 5.3.1.6). Catalysed by ribose 5-phosphate isomerase A: A6J79_07790.
13. From the product of step 11: D-Xylulose 5-phosphate <=> D-Ribulose 5-phosphate. D-Ribulose 5-phosphate <=> D-Xylulose 5-phosphate (R01529, EC 5.1.3.1). Catalysed by ribulose-phosphate 3-epimerase: rpe (A6J79_01785).
14. D-Ribulose 5-phosphate <=> D-Ribulose 1,5-bisphosphate. Reaction R01523.

Reaction sequence 33 (genes listed for only part of it)
1. L-Aspartate <=> 4-Phospho-L-aspartate. Reaction R00480 (A6J79_04810), as in step 1 of reaction sequence 6.
2. 4-Phospho-L-aspartate <=> L-Aspartate 4-semialdehyde. Reaction R02291 (A6J79_09165), as in step 2 of reaction sequence 6.
3. L-Aspartate 4-semialdehyde <=> (2S,4S)-4-Hydroxy-2,3,4,5-tetrahydrodipicolinate. Reaction R10147 (A6J79_09160), as in step 3 of reaction sequence 31.
4. (2S,4S)-4-Hydroxy-2,3,4,5-tetrahydrodipicolinate <=> 2,3,4,5-Tetrahydrodipicolinate. Reaction R04198 (A6J79_04975), as in step 4 of reaction sequence 31. Alternatively: Reaction R04199 (A6J79_04975), as in step 4 of reaction sequence 31.
5. 2,3,4,5-Tetrahydrodipicolinate <=> N-Acetyl-L-2-amino-6-oxopimelate. Reaction R04364.
6. N-Acetyl-L-2-amino-6-oxopimelate <=> N6-Acetyl-LL-2,6-diaminoheptanedioate. N6-Acetyl-LL-2,6-diaminoheptanedioate + 2-Oxoglutarate <=> N-Acetyl-L-2-amino-6-oxopimelate + L-Glutamate (R04467, EC 2.6.1.-). Catalysed by aminotransferase: A6J79_03105.
7. N6-Acetyl-LL-2,6-diaminoheptanedioate <=> LL-2,6-Diaminoheptanedioate. N6-Acetyl-LL-2,6-diaminoheptanedioate + H2O <=> Acetate + LL-2,6-Diaminoheptanedioate (R02733, EC 3.5.1.47). Catalysed by N-acetyldiaminopimelate deacetylase: A6J79_02090.
8. LL-2,6-Diaminoheptanedioate <=> meso-2,6-Diaminoheptanedioate. Reaction R02735.
9. meso-2,6-Diaminoheptanedioate <=> L-Lysine. Reaction R00451 (A6J79_04230), as in step 9 of reaction sequence 31.

Reaction sequence 34
1. L-Glutamine <=> Carbamoyl phosphate. 2 ATP + L-Glutamine + HCO3- + H2O <=> 2 ADP + Orthophosphate + L-Glutamate + Carbamoyl phosphate (R00575, EC 6.3.5.5). Catalysed by carbamoyl-phosphate synthase large subunit: A6J79_05560; carbamoyl-phosphate synthase small subunit: A6J79_05555.
2. Carbamoyl phosphate <=> N-Carbamoyl-L-aspartate. Carbamoyl phosphate + L-Aspartate <=> Orthophosphate + N-Carbamoyl-L-aspartate (R01397, EC 2.1.3.2). Catalysed by aspartate carbamoyltransferase catalytic subunit: A6J79_05550.
3. N-Carbamoyl-L-aspartate <=> (S)-Dihydroorotate. (S)-Dihydroorotate + H2O <=> N-Carbamoyl-L-aspartate (R01993, EC 3.5.2.3). Catalysed by dihydroorotase: A6J79_07975.
4. (S)-Dihydroorotate <=> Orotate. (S)-Dihydroorotate + Fumarate <=> Orotate + Succinate (R01867, EC 1.3.98.1). Catalysed by dihydroorotate dehydrogenase (fumarate): A6J79_07300. Alternatively: (S)-Dihydroorotate + NAD+ <=> Orotate + H+ + NADH (R01869, EC 1.3.1.14). Catalysed by dihydroorotate dehydrogenase (NAD+) catalytic subunit: A6J79_08305.
5. Orotate + 5-Phospho-alpha-D-ribose 1-diphosphate <=> Orotidine 5'-phosphate. Orotidine 5'-phosphate + Diphosphate <=> Orotate + 5-Phospho-alpha-D-ribose 1-diphosphate (R01870, EC 2.4.2.10). Catalysed by orotate phosphoribosyltransferase: A6J79_08245.
6. Orotidine 5'-phosphate <=> UMP. Orotidine 5'-phosphate <=> UMP + CO2 (R00965, EC 4.1.1.23). Catalysed by orotidine-5'-phosphate decarboxylase: A6J79_08250.

Reaction sequence 35 (genes listed for only part of it)
1. Phosphoenolpyruvate + D-Erythrose 4-phosphate <=> 2-Dehydro-3-deoxy-D-arabino-heptonate 7-phosphate. Phosphoenolpyruvate + D-Erythrose 4-phosphate + H2O <=> 2-Dehydro-3-deoxy-D-arabino-heptonate 7-phosphate + Orthophosphate (R01826, EC 2.5.1.54). Catalysed by 3-deoxy-7-phosphoheptulonate synthase: A6J79_01465, A6J79_01470.
2. 2-Dehydro-3-deoxy-D-arabino-heptonate 7-phosphate <=> 3-Dehydroquinate. 2-Dehydro-3-deoxy-D-arabino-heptonate 7-phosphate <=> 3-Dehydroquinate + Orthophosphate (R03083, EC 4.2.3.4). Catalysed by 3-dehydroquinate synthase: A6J79_06180.
3. 3-Dehydroquinate <=> 3-Dehydroshikimate. 3-Dehydroquinate <=> 3-Dehydroshikimate + H2O (R03084, EC 4.2.1.10). Catalysed by 3-dehydroquinate dehydratase I: A6J79_06170.
4. 3-Dehydroshikimate <=> Shikimate. Reaction R02413.
5. Shikimate <=> Shikimate 3-phosphate. ATP + Shikimate <=> ADP + Shikimate 3-phosphate (R02412, EC 2.7.1.71). Catalysed by shikimate kinase: A6J79_06210.
6. Shikimate 3-phosphate <=> 5-O-(1-Carboxyvinyl)-3-phosphoshikimate. Phosphoenolpyruvate + Shikimate 3-phosphate <=> Orthophosphate + 5-O-(1-Carboxyvinyl)-3-phosphoshikimate (R03460, EC 2.5.1.19). Catalysed by 3-phosphoshikimate 1-carboxyvinyltransferase: aroA (A6J79_06205).
7. 5-O-(1-Carboxyvinyl)-3-phosphoshikimate <=> Chorismate. 5-O-(1-Carboxyvinyl)-3-phosphoshikimate <=> Chorismate + Orthophosphate (R01714, EC 4.2.3.5). Catalysed by chorismate synthase: aroC (A6J79_06185).

Reaction sequence 36 (genes listed for only part of it)
1. Malonyl-[acyl-carrier protein] <=> Malonyl-[acp] methyl ester. Reaction R09543.
2. Malonyl-[acp] methyl ester <=> 3-Ketoglutaryl-[acp] methyl ester. Malonyl-[acp] methyl ester + Malonyl-[acyl-carrier protein] <=> 3-Ketoglutaryl-[acp] methyl ester + CO2 + Acyl-carrier protein (R10115, EC 2.3.1.179). Catalysed by 3-oxoacyl-[acyl-carrier-protein] synthase II: fabF.
3. 3-Ketoglutaryl-[acp] methyl ester <=> 3-Hydroxyglutaryl-[acp] methyl ester. 3-Ketoglutaryl-[acp] methyl ester + NADPH + H+ <=> 3-Hydroxyglutaryl-[acp] methyl ester + NADP+ (R10116, EC 1.1.1.100). Catalysed by 3-oxoacyl-[acyl-carrier protein] reductase: fabG.
4. 3-Hydroxyglutaryl-[acp] methyl ester <=> Enoylglutaryl-[acp] methyl ester. 3-Hydroxyglutaryl-[acp] methyl ester <=> Enoylglutaryl-[acp] methyl ester + H2O (R10117, EC 4.2.1.59). Catalysed by 3-hydroxyacyl-[acyl-carrier-protein] dehydratase: fabZ.
5. Enoylglutaryl-[acp] methyl ester <=> Glutaryl-[acp] methyl ester. Reaction R10118.
6. Glutaryl-[acp] methyl ester <=> 3-Ketopimeloyl-[acp] methyl ester. Glutaryl-[acp] methyl ester + Malonyl-[acyl-carrier protein] <=> 3-Ketopimeloyl-[acp] methyl ester + CO2 + Acyl-carrier protein (R10119, EC 2.3.1.179). Catalysed by 3-oxoacyl-[acyl-carrier-protein] synthase II: fabF.
7. 3-Ketopimeloyl-[acp] methyl ester <=> 3-Hydroxypimeloyl-[acp] methyl ester. 3-Ketopimeloyl-[acp] methyl ester + NADPH + H+ <=> 3-Hydroxypimeloyl-[acp] methyl ester + NADP+ (R10120, EC 1.1.1.100). Catalysed by 3-oxoacyl-[acyl-carrier protein] reductase: fabG.
8. 3-Hydroxypimeloyl-[acp] methyl ester <=> Enoylpimeloyl-[acp] methyl ester. 3-Hydroxypimeloyl-[acp] methyl ester <=> Enoylpimeloyl-[acp] methyl ester + H2O (R10121, EC 4.2.1.59). Catalysed by 3-hydroxyacyl-[acyl-carrier-protein] dehydratase: fabZ.
9. Enoylpimeloyl-[acp] methyl ester <=> Pimeloyl-[acyl-carrier protein] methyl ester. Reaction R10122.
10. Pimeloyl-[acyl-carrier protein] methyl ester <=> Pimeloyl-[acyl-carrier protein]. Reaction R09725.

Reaction sequence 37 (genes listed for only part of it)
1. Acetyl-CoA <=> Acetoacetyl-CoA. Reaction R00238.
2. Acetoacetyl-CoA + Acetyl-CoA <=> (S)-3-Hydroxy-3-methylglutaryl-CoA. (S)-3-Hydroxy-3-methylglutaryl-CoA + CoA <=> Acetyl-CoA + H2O + Acetoacetyl-CoA (R01978, EC 2.3.3.10). Catalysed by hydroxymethylglutaryl-CoA synthase: A6J79_05860.
3. (S)-3-Hydroxy-3-methylglutaryl-CoA <=> (R)-Mevalonate. Reaction R02082.
4. (R)-Mevalonate <=> (R)-5-Phosphomevalonate. ATP + (R)-Mevalonate <=> ADP + (R)-5-Phosphomevalonate (R02245, EC 2.7.1.36). Catalysed by mevalonate kinase: mvk (A6J79_05750).
5. (R)-5-Phosphomevalonate <=> (R)-5-Diphosphomevalonate. ATP + (R)-5-Phosphomevalonate <=> ADP + (R)-5-Diphosphomevalonate (R03245, EC 2.7.4.2). Catalysed by phosphomevalonate kinase: A6J79_05760.
6. (R)-5-Diphosphomevalonate <=> Isopentenyl diphosphate. ATP + (R)-5-Diphosphomevalonate <=> ADP + Orthophosphate + Isopentenyl diphosphate + CO2 (R01121, EC 4.1.1.33). Catalysed by diphosphomevalonate decarboxylase: mvaD (A6J79_05755).
7. Isopentenyl diphosphate <=> Dimethylallyl diphosphate (R01123, EC 5.3.3.2). Catalysed by isopentenyl-diphosphate Delta-isomerase: A6J79_05765.

Reaction sequence 38 (genes listed for only part of it)
1. Acetyl-CoA <=> Malonyl-CoA. ATP + Acetyl-CoA + HCO3- <=> ADP + Orthophosphate + Malonyl-CoA (R00742, EC 6.4.1.2). Catalysed by acetyl-CoA carboxylase, biotin carboxylase subunit: A6J79_04870; acetyl-CoA carboxylase carboxyl transferase subunit alpha: A6J79_04880; acetyl-CoA carboxylase carboxyl transferase subunit beta: A6J79_04875.
2. Malonyl-CoA <=> Malonyl-[acyl-carrier protein]. Malonyl-CoA + Acyl-carrier protein <=> CoA + Malonyl-[acyl-carrier protein] (R01626, EC 2.3.1.39). Catalysed by [acyl-carrier-protein] S-malonyltransferase: fabD (A6J79_04845).
3. From the substrate of step 1: Acetyl-CoA <=> Acetyl-[acyl-carrier protein]. Reaction R01624.
4. Acetyl-[acyl-carrier protein] + Malonyl-[acyl-carrier protein] <=> Acetoacetyl-[acp]. Reaction R04355 (fabF), as in step 1 of reaction sequence 1.
Alternative to steps 3-4: Acetyl-CoA + Malonyl-[acyl-carrier protein] <=> Acetoacetyl-[acp]. Acetyl-CoA + Malonyl-[acyl-carrier protein] <=> Acetoacetyl-[acp] + CoA + CO2 (R10707, EC 2.3.1.180). Catalysed by 3-oxoacyl-[acyl-carrier-protein] synthase III: A6J79_04830.

Reaction sequence 39 (genes listed for only part of it)
1. AMP <=> IMP. Reaction R00181.
2. IMP <=> Inosine. IMP + H2O <=> Inosine + Orthophosphate (R01126, EC 3.1.3.5). Catalysed by 2',3'-cyclic-nucleotide 2'-phosphodiesterase / 3'-nucleotidase / 5'-nucleotidase: A6J79_08225.
3. From the substrate of step 1: AMP <=> Adenosine. AMP + H2O <=> Adenosine + Orthophosphate (R00183, EC 3.1.3.5). Catalysed by 2',3'-cyclic-nucleotide 2'-phosphodiesterase / 3'-nucleotidase / 5'-nucleotidase: A6J79_08225.
4. Adenosine <=> Inosine. Adenosine + H2O <=> Inosine + Ammonia (R01560, EC 3.5.4.4). Catalysed by adenosine deaminase: A6J79_09020.
5. Inosine <=> Hypoxanthine. Inosine + Orthophosphate <=> Hypoxanthine + alpha-D-Ribose 1-phosphate (R01863, EC 2.4.2.1). Catalysed by purine-nucleoside phosphorylase: A6J79_07805; purine-nucleoside phosphorylase: deoD (A6J79_07820).
6. Hypoxanthine <=> Xanthine. Reaction R01768 or R01769.
7. Xanthine <=> Urate. Reaction R02103 or R02107.

Reaction sequence 40
1. Chorismate <=> Prephenate (R01715, EC 5.4.99.5). Catalysed by chorismate mutase: A6J79_07420.
2. Prephenate <=> Phenylpyruvate. Prephenate <=> Phenylpyruvate + H2O + CO2 (R01373, EC 4.2.1.51). Catalysed by prephenate dehydratase: A6J79_06215.
3. Phenylpyruvate <=> L-Phenylalanine. L-Phenylalanine + 2-Oxoglutarate <=> Phenylpyruvate + L-Glutamate (R00694, EC 2.6.1.9). Catalysed by histidinol-phosphate aminotransferase: A6J79_07065.

Reaction sequence 41
1. Chorismate <=> Prephenate. Reaction R01715 (A6J79_07420), as in step 1 of reaction sequence 40.
2. Prephenate <=> 3-(4-Hydroxyphenyl)pyruvate. Prephenate + NAD+ <=> 3-(4-Hydroxyphenyl)pyruvate + CO2 + NADH + H+ (R01728, EC 1.3.1.12). Catalysed by prephenate dehydrogenase: A6J79_06190.
3. 3-(4-Hydroxyphenyl)pyruvate <=> L-Tyrosine. L-Tyrosine + 2-Oxoglutarate <=> 3-(4-Hydroxyphenyl)pyruvate + L-Glutamate (R00734, EC 2.6.1.9). Catalysed by histidinol-phosphate aminotransferase: A6J79_07065.

Reaction sequence 42 (genes listed for only part of it)
1. Pyruvate <=> (R)-2-Methylmalate. Reaction R07399.
2. (R)-2-Methylmalate <=> 2-Methylmaleate. (R)-2-Methylmalate <=> 2-Methylmaleate + H2O (R03896, EC 4.2.1.35). Catalysed by 3-isopropylmalate/(R)-2-methylmalate dehydratase large subunit: leuC; 3-isopropylmalate/(R)-2-methylmalate dehydratase small subunit: leuD.
3. 2-Methylmaleate <=> D-erythro-3-Methylmalate. 2-Methylmaleate + H2O <=> D-erythro-3-Methylmalate (R03898, EC 4.2.1.35). Catalysed by 3-isopropylmalate/(R)-2-methylmalate dehydratase large subunit: leuC; 3-isopropylmalate/(R)-2-methylmalate dehydratase small subunit: leuD.
4. D-erythro-3-Methylmalate <=> 2-Oxobutanoate. 2-Oxobutanoate + CO2 + NADH + H+ <=> D-erythro-3-Methylmalate + NAD+ (R00994, EC 1.1.1.85). Catalysed by 3-isopropylmalate dehydrogenase: leuB.

Reaction sequence 43 (genes listed for only part of it)
1. L-Methionine <=> S-Adenosyl-L-methionine. Orthophosphate + Diphosphate + S-Adenosyl-L-methionine <=> ATP + L-Methionine + H2O (R00177, EC 2.5.1.6). Catalysed by S-adenosylmethionine synthetase: A6J79_07475.
2. S-Adenosyl-L-methionine <=> S-Adenosyl-L-homocysteine. Reaction R10404.
3. S-Adenosyl-L-homocysteine <=> S-Ribosyl-L-homocysteine. S-Adenosyl-L-homocysteine + H2O <=> S-Ribosyl-L-homocysteine + Adenine (R00194, EC 3.2.2.9). Catalysed by adenosylhomocysteine nucleosidase: A6J79_05790.
4. S-Ribosyl-L-homocysteine <=> L-Homocysteine. S-Ribosyl-L-homocysteine <=> (S)-4,5-Dihydroxypentane-2,3-dione + L-Homocysteine (R01291, EC 4.4.1.21). Catalysed by S-ribosylhomocysteine lyase: A6J79_04885.
5. L-Homocysteine <=> L-Cystathionine. Reaction R10305.
6. L-Cystathionine <=> L-Cysteine. Reaction R01001.

Reaction sequence 44 (genes listed for only part of it)
1. GMP <=> Guanosine. GMP + H2O <=> Guanosine + Orthophosphate (R01227, EC 3.1.3.5). Catalysed by 2',3'-cyclic-nucleotide 2'-phosphodiesterase / 3'-nucleotidase / 5'-nucleotidase: A6J79_08225.
2. Guanosine <=> Guanine. Guanosine + Orthophosphate <=> Guanine + alpha-D-Ribose 1-phosphate (R02147, EC 2.4.2.1). Catalysed by purine-nucleoside phosphorylase: A6J79_07805; purine-nucleoside phosphorylase: deoD.
3. Guanine <=> Xanthine. Reaction R01676.
4. Xanthine <=> Urate. Reaction R02103 or R02107.

Further reactions
3-Oxopropanoate <=> 3-Hydroxypropanoate. 3-Hydroxypropanoate + NADP+ <=> 3-Oxopropanoate + NADPH + H+ (R09289, EC 1.1.1.-). Catalysed by 3-hydroxy acid dehydrogenase / malonic semialdehyde reductase: A6J79_06635.
Catechol <=> 2-Hydroxymuconate semialdehyde. Catechol + Oxygen <=> 2-Hydroxymuconate semialdehyde (R00816, EC 1.13.11.2). Catalysed by catechol 2,3-dioxygenase: A6J79_09520.
2-Hydroxymuconate <=> gamma-Oxalocrotonate (R03966, EC 5.3.2.6). Catalysed by 4-oxalocrotonate tautomerase: A6J79_07765.
Acetaldehyde <=> Acetyl-CoA. Acetaldehyde + CoA + NAD+ <=> Acetyl-CoA + NADH + H+ (R00228, EC 1.2.1.10). Catalysed by acetaldehyde dehydrogenase / alcohol dehydrogenase: A6J79_02320.
4-Methylcatechol <=> 2-Hydroxy-5-methyl-cis,cis-muconic semialdehyde. 4-Methylcatechol + Oxygen <=> 2-Hydroxy-5-methyl-cis,cis-muconic semialdehyde (R05295, EC 1.13.11.2). Catalysed by catechol 2,3-dioxygenase: A6J79_09520.
2-Hydroxy-5-methyl-cis,cis-muconate <=> 2-Oxo-5-methyl-cis-muconate (R05389, EC 5.3.2.6). Catalysed by 4-oxalocrotonate tautomerase: A6J79_07765.

Name of this pathway: Metabolic pathways - Streptococcus equinus
KEGG pathway seqi01100
